panLactobacillus_crispatus (korem-lab/pymgpipe): Valine, leucine, and isoleucine metabolism
Organism: an organism or community that the file does not name
7 reactions.

1. Isoleucine Transaminase (ILETA), EC 2.6.1.42
   2-Oxoglutarate + L-isoleucine <-> 3-methyl-2-oxopentanoate + L-glutamate  (cytosol)

2. 2-oxoisovalerate dehydrogenase (acylating; 3-methyl-2-oxopentanoate) (OIVD3), EC 1.2.1, 1.2.1.25
   3-methyl-2-oxopentanoate + Coenzyme A + Nicotinamide adenine dinucleotide -> 2-methylbutanoyl-CoA(4-) + Carbon dioxide + Nicotinamide adenine dinucleotide - reduced  (cytosol)

3. Leucine Transaminase (LEUTA), EC 2.6.1.42, 2.6.1.6, 2.6.1.67
   2-Oxoglutarate + L-leucine <-> 4-methyl-2-oxopentanoate + L-glutamate  (cytosol)

4. 2-oxoisovalerate dehydrogenase (acylating; 4-methyl-2-oxopentaoate) (OIVD1r), EC 1.2.1, 1.2.1.25
   4-methyl-2-oxopentanoate + Coenzyme A + Nicotinamide adenine dinucleotide <-> Carbon dioxide + Isovaleryl-CoA + Nicotinamide adenine dinucleotide - reduced  (cytosol)

5. L-leucine:NAD+ oxidoreductase(deaminating) irreversible (LLEUD)
   Water + L-leucine + Nicotinamide adenine dinucleotide -> 4-methyl-2-oxopentanoate + proton + Nicotinamide adenine dinucleotide - reduced + Ammonium  (cytosol)

6. ile-L[c]:nad[c]+ oxidoreductase(deaminating) irreversible (L_ILE3MRi)
   Water + L-isoleucine + Nicotinamide adenine dinucleotide -> 3-methyl-2-oxopentanoate + proton + Nicotinamide adenine dinucleotide - reduced + Ammonium  (cytosol)

7. 2-Methylacetyl-CoA thiolase (MACCOAT), EC 2.3.1.16, 2.3.1.9
   2-methylacetoacetyl-CoA(4-) + Coenzyme A -> Acetyl-CoA + Propanoyl-CoA  (cytosol)